Pentose and glucuronate interconversions in an organism or community that the file does not name
Subsystem of Model Exported from COBRA Toolbox (ashi198/GSMM_internship), a genome-scale metabolic model of an organism or community that the file does not name. It holds 31 reactions and 33 genes.

reaction | equation | compartment | EC | gene rule | PMID
R00264: 2,5-dioxopentanoate:NADP+ 5-oxidoreductase | H2O + NADP+ + 2,5-Dioxopentanoate <-> NADPH + 2-Oxoglutarate + H+ | unknownCompartment1 | - | WP_102296976.1 or WP_102298609.1 or WP_102300153.1 or WP_004730413.1 | -
R11768: 2,5-dioxopentanoate:NAD+ 5-oxidoreductase | H2O + NAD+ + 2,5-Dioxopentanoate <-> NADH + 2-Oxoglutarate + H+ | unknownCompartment1 | - | WP_004730413.1 | -
R00289: UTP:alpha-D-glucose-1-phosphate uridylyltransferase | UTP + D-Glucose 1-phosphate <-> Diphosphate + UDP-glucose | unknownCompartment1 | - | WP_004735975.1 or WP_102300215.1 | -
R00286: UDP-glucose:NAD+ 6-oxidoreductase | H2O + 2 NAD+ + UDP-glucose <-> 2 NADH + 2 H+ + UDP-glucuronate | unknownCompartment1 | - | WP_102295378.1 or WP_102298781.1 | -
R01429: D-xylose:NAD+ 1-oxidoreductase | NAD+ + D-Xylose <-> NADH + H+ + D-Xylonolactone | unknownCompartment1 | - | WP_102299199.1 or WP_102300310.1 or WP_029223568.1 or WP_102300145.1 or WP_102296015.1 | -
R01430: D-xylose:NADP+ 1-oxidoreductase | NADP+ + D-Xylose <-> NADPH + H+ + D-Xylonolactone | unknownCompartment1 | - | WP_102299199.1 or WP_102300310.1 or WP_102296015.1 | -
R01482: D-glucuronate aldose-ketose-isomerase | D-Glucuronate <-> D-Fructuronate | unknownCompartment1 | - | WP_102300118.1 | -
R02454: D-Mannonate:NAD+ 5-oxidoreductase | NAD+ + D-Mannonate <-> NADH + H+ + D-Fructuronate | unknownCompartment1 | - | WP_102300117.1 | -
R10848: L-gulonate:NAD+ 5-oxidoreductase | NAD+ + L-Gulonate <-> NADH + H+ + D-Fructuronate | unknownCompartment1 | - | WP_102295583.1 or WP_004730216.1 | -
R01525: D-Ribitol-5-phosphate:NADP+ 2-oxidoreductase | NADP+ + D-Ribitol 5-phosphate <-> NADPH + H+ + D-Ribulose 5-phosphate | unknownCompartment1 | - | WP_102299446.1 | -
R01526: ATP:D-ribulose 5-phosphotransferase | ATP + D-Ribulose <-> ADP + D-Ribulose 5-phosphate | unknownCompartment1 | - | WP_102299221.1 | -
R01529: D-Ribulose-5-phosphate 3-epimerase | D-Ribulose 5-phosphate <-> D-Xylulose 5-phosphate | unknownCompartment1 | - | WP_029222055.1 or WP_102299217.1 | -
R01639: ATP:D-xylulose 5-phosphotransferase | ATP + D-Xylulose <-> ADP + D-Xylulose 5-phosphate | unknownCompartment1 | - | WP_102299221.1 or WP_017108878.1 | -
R05850: L-ribulose-5-phosphate 4-epimerase | L-Ribulose 5-phosphate <-> D-Xylulose 5-phosphate | unknownCompartment1 | - | WP_016787381.1 or WP_102299228.1 | -
R01782: 2-dehydro-3-deoxy-D-pentonate glycolaldehyde-lyase (pyruvate-forming) | 2-Dehydro-3-deoxy-D-xylonate <-> Pyruvate + Glycolaldehyde | unknownCompartment1 | - | WP_029223468.1 | -
R01895: Ribitol:NAD+ 2-oxidoreductase | NAD+ + Ribitol <-> NADH + H+ + D-Ribulose | unknownCompartment1 | - | WP_029223568.1 or WP_102295551.1 | -
R01896: xylitol:NAD+ 2-oxidoreductase (D-xylulose-forming) | NAD+ + Xylitol <-> NADH + H+ + D-Xylulose | unknownCompartment1 | - | WP_102295583.1 or WP_004730216.1 | -
R05604: D-arabinitol:NAD 4-oxidoreductase | NAD+ + D-Arabitol <-> NADH + H+ + D-Xylulose | unknownCompartment1 | - | WP_102300117.1 | -
R01901: ATP:L-xylulose 5-phosphotransferase | ATP + L-Xylulose <-> ADP + L-Xylulose 5-phosphate | unknownCompartment1 | - | WP_102299221.1 | -
R03244: L-ribulose-5-phosphate 3-epimerase; | L-Ribulose 5-phosphate <-> L-Xylulose 5-phosphate | unknownCompartment1 | - | WP_017108905.1 or WP_102299215.1 | -
R07125: 3-dehydro-L-gulonate-6-phosphate carboxy-lyase | H+ + 3-Dehydro-L-gulonate 6-phosphate <-> CO2 + L-Xylulose 5-phosphate | unknownCompartment1 | - | WP_102299211.1 or WP_267240631.1 | -
R02439: ATP:L-ribulose 5-phosphotransferase | ATP + L-Ribulose <-> ADP + L-Ribulose 5-phosphate | unknownCompartment1 | - | WP_102299221.1 | -
R02637: 3-Dehydro-L-gulonate:NAD+ 2-oxidoreductase | NAD+ + 3-Dehydro-L-gulonate <-> NADH + H+ + (4R,5S)-4,5,6-Trihydroxy-2,3-dioxohexanoate | unknownCompartment1 | - | WP_009845879.1 | -
R02639: 3-Dehydro-L-gulonate:NADP+ 2-oxidoreductase | NADP+ + 3-Dehydro-L-gulonate <-> NADPH + H+ + (4R,5S)-4,5,6-Trihydroxy-2,3-dioxohexanoate | unknownCompartment1 | - | WP_009845879.1 | -
R02921: CTP:D-ribitol-5-phosphate cytidylyltransferase | CTP + D-Ribitol 5-phosphate <-> Diphosphate + CDP-ribitol | unknownCompartment1 | - | WP_102299446.1 | -
R05606: D-mannonate hydro-lyase | D-Mannonate <-> H2O + 2-Dehydro-3-deoxy-D-gluconate | unknownCompartment1 | - | WP_102300116.1 | -
R01542: 2-Dehydro-3-deoxy-D-gluconate:NAD+ 5-oxidoreductase | NAD+ + 2-Dehydro-3-deoxy-D-gluconate <-> NADH + H+ + (4S)-4,6-Dihydroxy-2,5-dioxohexanoate | unknownCompartment1 | - | WP_102300145.1 | -
R07127: ATP:3-dehydro-L-gulonate 6-phosphotransferase | ATP + 3-Dehydro-L-gulonate <-> ADP + 3-Dehydro-L-gulonate 6-phosphate | unknownCompartment1 | - | WP_102299221.1 | -
R07413: rxn05122 | H2O + Digalacturonate <-> 2 D-Galacturonate | unknownCompartment1 | - | WP_102296939.1 | -
R01983: D-Galacturonate aldose-ketose-isomerase | D-Galacturonate <-> D-Tagaturonate | unknownCompartment1 | - | WP_102300118.1 | -
R12696: D-ribulose 1-phosphate glycolaldehyde-lyase (glycerone-phosphate-forming) | D-Ribulose 1-phosphate -> Glycerone phosphate + Glycolaldehyde | unknownCompartment1 | - | WP_016787381.1 or WP_102299228.1 | -

Genes: WP_102296976.1, WP_102298609.1, WP_102300153.1, WP_004730413.1, WP_102295378.1, WP_102298781.1, WP_004735975.1, WP_102300215.1, WP_102299199.1, WP_102300310.1, WP_029223568.1, WP_102300145.1, WP_102296015.1, WP_102300118.1, WP_102299446.1, WP_102299221.1, WP_029222055.1, WP_102299217.1, WP_017108878.1, WP_029223468.1, WP_102295551.1, WP_102295583.1, WP_004730216.1, WP_102300117.1, WP_009845879.1, WP_017108905.1, WP_102299215.1, WP_102300116.1, WP_016787381.1, WP_102299228.1, WP_102299211.1, WP_267240631.1, WP_102296939.1